A KEGG organism pathway
Organism: Streptomyces sp. Go-475 (Prokaryotes > Bacteria > Actinomycetota > Streptomyces)
Projected from a reference pathway through KEGG orthologs, so not all of it need apply to this organism.
Only part of this genome's gene assignments is listed here.

## Reactions
* L-Selenocysteine => L-Alanine + Hydrogen selenide. L-Selenocysteine + Reduced acceptor <=> Hydrogen selenide + L-Alanine + Acceptor (R03599, EC 4.4.1.16). Catalysed by cysteine desulfurase / selenocysteine lyase: csd2 (C1703_08645).
* Selenate => Adenylyl selenate. ATP + Selenate <=> Diphosphate + Adenylyl selenate (R04929, EC 2.7.7.4). Catalysed by sulfate adenylyltransferase subunit 1: cysNC (C1703_31020); sulfate adenylyltransferase subunit 2: cysD (C1703_31025).
* L-Selenocysteine => L-Selenocystathionine. O-Phosphorylhomoserine + L-Selenocysteine <=> L-Selenocystathionine + Orthophosphate (R04944, EC 2.5.1.48). Catalysed by cystathionine gamma-synthase: metB2 (C1703_24760).
* L-Selenocystathionine => Selenohomocysteine. L-Selenocystathionine + H2O <=> Selenohomocysteine + Ammonia + Pyruvate (R04941, EC 4.4.1.13). Catalysed by cysteine-S-conjugate beta-lyase: patB (C1703_37500).
* L-Selenocysteine => L-Selenocystathionine. O-Succinyl-L-homoserine + L-Selenocysteine <=> L-Selenocystathionine + Succinate (R04946, EC 2.5.1.48). Catalysed by cystathionine gamma-synthase: metB2.

The pathway described above: Selenocompound metabolism - Streptomyces sp. Go-475
KEGG pathway stpg00450
Class: Metabolism > Metabolism of other amino acids
